One subsystem of 54005.7 (emmamglass/ProbioticsAndWomensHealth), a genome-scale metabolic model of Peptoniphilus harei: 11 reactions and 5 genes.
The model file names no subsystems; reactions are grouped by the subsystem or pathway that their identifiers have in BiGG, VMH, KEGG or MetaCyc, so a group may be only a fragment of its pathway.
Gene identifiers with a prefix, such as spoa:EQM13_17665, appear to be sequence matches in KEGG and can belong to other species.

reaction | equation | compartment | EC | gene rule | PMID
(3R)-3-Hydroxypalmitoyl-[acyl-carrier-protein]:NADP+ oxidoreductase | R-3-hydroxypalmitoyl-acyl-carrierprotein- + NADP + 2 H+ <-> 3-oxohexadecanoyl-acp + NADPH | cytosol | 1.1.1.100, 2.3.1.85, 2.3.1.86 | spoa:EQM13_17665 or phar:NCTC13077_01551 or dwd:DSCW_59070 | -
3-Oxo-Dodecanoyl-[Acyl-Carrier Protein] Reductase | D-3-Hydroxydodecanoyl-[acp] + NADP <-> 3-oxododecanoyl-acp + NADPH | cytosol | 1.1.1.100, 2.3.1.85, 2.3.1.86 | spoa:EQM13_17665 or phar:NCTC13077_01551 or dwd:DSCW_59070 | -
(3R)-3-Hydroxydecanoyl-[acyl-carrier-protein]:NADP+ oxidoreductase | (R)-3-Hydroxydecanoyl-[acyl-carrier protein] + NADP <-> 3-oxodecanoyl-acp + NADPH + H+ | cytosol | 1.1.1.100, 2.3.1.85, 2.3.1.86 | spoa:EQM13_17665 or phar:NCTC13077_01551 or dwd:DSCW_59070 | -
(3R)-3-Hydroxybutanoyl-[acyl-carrier protein]:NADP+ oxidoreductase | (R)-3-Hydroxybutanoyl-[acyl-carrier protein] + NADP <-> Acetoacetyl-ACP + NADPH | cytosol | 1.1.1.100, 2.3.1.85, 2.3.1.86 | spoa:EQM13_17665 or phar:NCTC13077_01551 or dwd:DSCW_59070 | -
3-Oxo-Meristoyl-[Acyl-Carrier Protein] Reductase | HMA + NADP <-> 3-oxotetradecanoyl-acp + NADPH | cytosol | 1.1.1.100, 2.3.1.85, 2.3.1.86 | spoa:EQM13_17665 or phar:NCTC13077_01551 or dwd:DSCW_59070 | -
(3R)-3-Hydroxyoctanoyl-[acyl-carrier-protein]:NADP+ oxidoreductase | (R)-3-Hydroxyoctanoyl-[acyl-carrier protein] + NADP <-> 3-oxooctanoyl-acp + NADPH + H+ | cytosol | 1.1.1.100, 2.3.1.85, 2.3.1.86 | spoa:EQM13_17665 or phar:NCTC13077_01551 or dwd:DSCW_59070 | -
3-Hydroxyhexanoyl-[Acyl-Carrier Protein] Reductase | D-3-Hydroxyhexanoyl-[acp] + NADP <-> 3-Oxohexanoyl-[acp] + NADPH | cytosol | 1.1.1.100, 2.3.1.85, 2.3.1.86 | spoa:EQM13_17665 or phar:NCTC13077_01551 or dwd:DSCW_59070 | -
Acyl-Coenzyme A Ligase | Palmitate + ATP + CoA -> PPi + AMP + H+ + Palmitoyl-CoA | cytosol | 6.2.1.3 | ele:Elen_2879 | -
Fatty-Acyl-Acp Hydrolase (N-C8:0) | Octanoyl-ACP + H2O <-> octanoate + H+ + ACP | cytosol | 3.1.2.-, 3.1.2.14 | phar:NCTC13077_00989 | -
Fatty-Acyl-Acp Hydrolase (N-C10:0) | Decanoyl-ACP + H2O <-> Decanoate + H+ + ACP | cytosol | 3.1.2.-, 3.1.2.14 | phar:NCTC13077_00989 | -
3.1.2.21-RXN | Dodecanoyl-ACP + H2O <-> ddca + H+ + ACP | cytosol | 3.1.2.14, 3.1.2.21 | phar:NCTC13077_00989 | -

Subsystem: Fatty acid biosynthesis